NAD phosphorylation and transhydrogenation in an organism or community that the file does not name
Subsystem of GCA_000026225.1 (dienerlab/2026_strain_course), a genome-scale metabolic model of an organism or community that the file does not name. It holds 8 reactions and 3 genes.

1. ATP:NAD+ 2'-phosphotransferase, EC 2.7.1.23
   ATP + NAD => H+ + ADP + NADP  (cytosol)
   Genes: CU928158_2_424

2. NADPH:NAD+ oxidoreductase (B-specific), EC 7.1.1.1
   NAD + NADPH <=> NADH + NADP  (cytosol)
   Genes: CU928158_2_1344 and CU928158_2_1345

3. NAD(P) transhydrogenase (periplasm), EC 7.1.1.1
   NADH [cytosol] + NADP [cytosol] + 2 H+ [extracellular space] => 2 H+ [cytosol] + NAD [cytosol] + NADPH [cytosol]
   Genes: CU928158_2_1344 and CU928158_2_1345

4. NAD kinase (GTP), EC 2.7.1.23
   NAD + GTP => H+ + NADP + GDP  (cytosol)
   Genes: CU928158_2_424

5. NAD kinase (dATP), EC 2.7.1.23
   NAD + dATP => H+ + NADP + dADP  (cytosol)
   Genes: CU928158_2_424

6. NAD kinase (dGTP), EC 2.7.1.23
   NAD + dGTP => H+ + NADP + dGDP  (cytosol)
   Genes: CU928158_2_424

7. NAD kinase (dCTP), EC 2.7.1.23
   NAD + dCTP => H+ + NADP + dCDP  (cytosol)
   Genes: CU928158_2_424

8. NAD kinase (dTTP), EC 2.7.1.23
   NAD + TTP => H+ + NADP + dTDP  (cytosol)
   Genes: CU928158_2_424

Genes: CU928158_2_424, CU928158_2_1344, CU928158_2_1345